Cardiolipin Biosynthesis CL(i-12:0/a-25:0/a-21:0/i-15:0)[rac] (SMP0550692)

Organism: Bos taurus
Category: Metabolite Pathway / Metabolic
Propagated by homology from SMP0371733

Description:
Cardiolipin (CL) is an important component of the inner mitochondrial membrane where it constitutes about 20% of the total lipid composition. It is essential for the optimal function of numerous enzymes that are involved in mitochondrial energy metabolism (Wikipedia). Cardiolipin biosynthesis occurs mainly in the mitochondria, but there also exists an alternative synthesis route for CDP-diacylglycerol that takes place in the endoplasmic reticulum. This second route may supplement this pathway. All membrane-localized enzymes are coloured dark green in the image. First, dihydroxyacetone phosphate (or glycerone phosphate) from glycolysis is used by the cytosolic enzyme glycerol-3-phosphate dehydrogenase [NAD(+)] to synthesize sn-glycerol 3-phosphate. Second, the mitochondrial outer membrane enzyme glycerol-3-phosphate acyltransferase esterifies an acyl-group to the sn-1 position of sn-glycerol 3-phosphate to form 1-acyl-sn-glycerol 3-phosphate (lysophosphatidic acid or LPA). Third, the enzyme 1-acyl-sn-glycerol-3-phosphate acyltransferase converts LPA into phosphatidic acid (PA or 1,2-diacyl-sn-glycerol 3-phosphate) by esterifying an acyl-group to the sn-2 position of the glycerol backbone. PA is then transferred to the inner mitochondrial membrane to continue cardiolipin synthesis. Fourth, magnesium-dependent phosphatidate cytidylyltransferase catalyzes the conversion of PA into CDP-diacylglycerol. Fifth, CDP-diacylglycerol--glycerol-3-phosphate 3-phosphatidyltransferase synthesizes phosphatidylglycerophosphate (PGP). Sixth, phosphatidylglycerophosphatase and protein-tyrosine phosphatase dephosphorylates PGP to form phosphatidylglycerol (PG). Last, cardiolipin synthase catalyzes the synthesis of cardiolipin by transferring a phosphatidyl group from a second CDP-diacylglycerol to PG. It requires a divalent metal cation cofactor.

Proteins:
Glycerol-3-phosphate dehydrogenase [NAD(+)], cytoplasmic (GPD1, Q5EA88); Glycerol-3-phosphate dehydrogenase [NAD(+)], cytoplasmic (GPD1, Q2HJE6); Phosphatidate cytidylyltransferase 2 (CDS2, A0JNC1); CDP-diacylglycerol--glycerol-3-phosphate 3-phosphatidyltransferase, mitochondrial (PGS1, Q2KJ28); Glycerol-3-phosphate acyltransferase; 1-Acyl-sn-glycerol-3-phosphate acyltransferase epsilon; Phosphatidylglycerophosphatase and protein-tyrosine phosphatase 1; Cardiolipin synthase

Genes in the diagram:
GPAM, AGPAT4, PTPMT1, CRLS1

Metabolites:
Anteisopentacosanoyl-CoA; CDP-DG(a-21:0/i-15:0); CDP-DG(i-12:0/a-25:0); Coenzyme A; Cytidine monophosphate; Cytidine triphosphate; Dihydroxyacetone phosphate; Glycerol 3-phosphate; Hydrogen Ion; Isododecanoyl-CoA; LysoPA(i-12:0/0:0); NAD; NADH; PA(i-12:0/a-25:0); PG(16:0/16:0); PGP(i-12:0/a-25:0); Phosphate; Pyrophosphate; Water

Reactions among these elements:
1. Dihydroxyacetone phosphate + NADH => Glycerol 3-phosphate + NAD; enzyme: Glycerol-3-phosphate dehydrogenase [NAD(+)], cytoplasmic (GPD1)
2. Isododecanoyl-CoA + Glycerol 3-phosphate => Coenzyme A + LysoPA(i-12:0/0:0); enzyme: Glycerol-3-phosphate acyltransferase
3. LysoPA(i-12:0/0:0) + Anteisopentacosanoyl-CoA => PA(i-12:0/a-25:0) + Coenzyme A; enzyme: 1-Acyl-sn-glycerol-3-phosphate acyltransferase epsilon
4. Cytidine triphosphate + PA(i-12:0/a-25:0) => Pyrophosphate + CDP-DG(i-12:0/a-25:0); enzyme: Phosphatidate cytidylyltransferase 2
5. CDP-DG(i-12:0/a-25:0) + Glycerol 3-phosphate => PGP(i-12:0/a-25:0) + Cytidine monophosphate; enzyme: CDP-diacylglycerol--glycerol-3-phosphate 3-phosphatidyltransferase, mitochondrial

References:
PMID 16305752, PMID 16276094, PMID 19393038